Pathway: Base excision repair - Magnetospirillum gryphiswaldense MSR-1 v2
KEGG pathway mgy03410
Organism: Magnetospirillum gryphiswaldense MSR-1 v2 (Prokaryotes > Bacteria > Alphaproteobacteria > Magnetospirillum)
Genes are placed on KEGG's reference pathway by orthology. The organism may not use every step.
Only part of this genome's gene assignments is listed here.
Class: Genetic Information Processing > Replication and repair

## Genes
  MGMSRv2__3294: putative exodeoxyribonuclease III (xthA) [K01142; EC 3.1.11.2]
  ligA (MGMSRv2__2178): DNA ligase (NAD+) [K01972; EC 6.5.1.2]
  polA (MGMSRv2__3112): DNA polymerase I [K02335; EC 2.7.7.7]
  mutY (MGMSRv2__2275): A/G-specific adenine glycosylase [K03575; EC 3.2.2.31]
  mutM (MGMSRv2__2893): formamidopyrimidine-DNA glycosylase [K10563; EC 3.2.2.23, 4.2.99.18]
  nth (MGMSRv2__2896): endonuclease III [K10773; EC 3.2.2.-, 4.2.99.18]
  MGMSRv2__3028: putative DNA polymerases [K21929; EC 3.2.2.27]
